Central Metabolism in an organism or community that the file does not name
Subsystem of 1080 (emmaatlls/git_repository_emma), a genome-scale metabolic model of an organism or community that the file does not name. It holds 6 reactions and 9 genes.
The model file names no subsystems; reactions are grouped by the subsystem or pathway that their identifiers have in BiGG, VMH, KEGG or MetaCyc, so a group may be only a fragment of its pathway.

reaction | equation | compartment | EC | gene rule | PMID
1,3-propanediol dehydrogenase | 3-Hydroxypropanal + H+ + NADH ⇌ 1,3-Propanediol + NAD+ | cytosol | 1.1.1.202 | NOCFIE_00395 or NOCFIE_01434 | -
Glycerol-3-phosphate dehydrogenase (FAD) | FAD + Glycerol 3-phosphate ⇌ Dihydroxyacetone phosphate + FADH2 | cytosol | 1.1.5.3, 1.1.99.5 | NOCFIE_02632 | -
Isobutyryl-CoA mutase | Butanoyl-CoA ⇌ Isobutyryl-CoA | cytosol | 5.4.99.13 | - | -
Inositol 2-dehydrogenase | Myo-Inositol + NAD+ → 2-Inosose + H+ + NADH | cytosol | 1.1.1.18 | NOCFIE_00464 or NOCFIE_01760 or NOCFIE_02772 or NOCFIE_03055 | -
3-oxoacid CoA-transferase (Succinyl-CoA: acetoacetate) | Acetoacetate + Succinyl-CoA ⇌ Acetoacetyl-CoA + Succinate | cytosol | 2.8.3.5 | NOCFIE_01354 | -
Pyruvate,phosphate dikinase. | ATP + Phosphate + Pyruvate → AMP + H+ + Phosphoenolpyruvate + Diphosphate | cytosol | 2.7.9.1 | NOCFIE_00983 | -

Genes: NOCFIE_00395, NOCFIE_01434, NOCFIE_02632, NOCFIE_00464, NOCFIE_01760, NOCFIE_02772, NOCFIE_03055, NOCFIE_01354, NOCFIE_00983